Pathogenic Escherichia coli infection - Yersinia pestis A1122
KEGG pathway ypt05130
Organism: Yersinia pestis A1122 (Prokaryotes > Bacteria > Enterobacteria > Yersinia)
The steps and any description are KEGG's general ones. This genome's genes are matched to them by orthology.
Class: Human Diseases > Infectious disease: bacterial

[Genes]
  A1122_15370: glyceraldehyde-3-phosphate dehydrogenase [K00134; EC 1.2.1.12]
  A1122_03840: putative type III secretion apparatus [K03221]
